coreModel_gimme (diCenzo-GC/Tn-Core): Glyoxylate and dicarboxylate metabolism
Organism: an organism or community that the file does not name
10 reactions and 7 genes.
The model file names no subsystems; reactions are grouped by the subsystem or pathway that their identifiers have in BiGG, VMH, KEGG or MetaCyc, so a group may be only a fragment of its pathway.

- NADP + (R)-3-Hydroxybutanoyl-CoA <=> H+ + NADPH + Acetoacetyl-CoA in the cytosol. 3 Hydroxybutanoyl CoA NADP oxidoreductase (EC 1.1.1.36), encoded by smc03878. PROTEIN_ASSOCIATION:phbB;KEGG_RID:R01977;PROTEIN_CLASS:1.1.1.36
- NAD + Glycerate <=> H+ + NADH + Tartronate semialdehyde in the cytosol. Glycerate NAD oxidoreductase (EC 1.1.1.60), encoded by smc00133. PROTEIN_ASSOCIATION:(smc00133 or smc00274 or smb20668 or glxR);KEGG_RID:R01745;PROTEIN_CLASS:1.1.1.60
- NADP + Glycerate <=> H+ + NADPH + Tartronate semialdehyde in the cytosol. Glycerate NADP oxidoreductase (EC 1.1.1.60), encoded by smc00133. PROTEIN_ASSOCIATION:(smc00133 or smc00274 or smb20668 or glxR);KEGG_RID:R01747;PROTEIN_CLASS:1.1.1.60
- 4-Hydroxy-2-oxoglutarate <=> Glyoxalate + Pyruvate in the cytosol. 4-Hydroxy-2-oxoglutarate glyoxylate-lyase (EC 4.1.3.16, 4.1.3.42), encoded by smc03153. PROTEIN_ASSOCIATION:(eda1 or eda2);KEGG_RID:R00470;PROTEIN_CLASS:4.1.1.3
- NAD + Glycolate <=> H+ + NADH + Glyoxalate in the cytosol. Glycolate:NAD+ oxidoreductase (EC 1.1.1.26, 1.1.1.29, 1.1.99.14), encoded by smc02849 and (smc02849). PROTEIN_ASSOCIATION:(smc02849 and (smc00340 or sma2137 or smc02849 or smc01943 or smb20535));KEGG_RID:R00717;PROTEIN_CLASS:1.1.1.29
- NADP + Glycolate <=> H+ + NADPH + Glyoxalate in the cytosol. Glycolate:NADP+ oxidoreductase (EC 1.1.1.26, 1.1.1.79), encoded by smc02849 and (smc02849). PROTEIN_ASSOCIATION:(smc02849 and (smc00340 or sma2137 or smc02849 or smc01943 or smb20535));KEGG_RID:R00465;PROTEIN_CLASS:1.1.1.79
- Isocitrate <=> Succinate + Glyoxalate in the cytosol. Isocitrate glyoxylate-lyase (EC 4.1.3.1), encoded by smc00768. PROTEIN_ASSOCIATION:aceA;KEGG_RID:R00479;PROTEIN_CLASS:4.1.3.1
- 2 H2O2 => 2 H2O + O2 in the cytosol. hydrogen-peroxide:hydrogen-peroxide oxidoreductase (EC 1.11.1.21, 1.11.1.6), encoded by sma2379. PROTEIN_ASSOCIATION:(catC or katB or katA);KEGG_RID:R00009;PROTEIN_CLASS:1.11.1.6
- H2O + 2-Phosphoglycolate => H+ + Phosphate + Glycolate in the cytosol. 2-Phosphoglycolate phosphohydrolase (EC 3.1.3.18), encoded by smc00151. PROTEIN_ASSOCIATION:(smc00079 or gph1);KEGG_RID:R01334;PROTEIN_CLASS:3.1.3.18
- H2O + NAD + Glycolaldehyde => 2 H+ + NADH + Glycolate in the cytosol. glycolaldehyde:NAD+ oxidoreductase (EC 1.2.1.21), encoded by unknown gene. PROTEIN_ASSOCIATION:Unknown;KEGG_RID:R01333;PROTEIN_CLASS:1.2.1.21

Genes: smc02849, smc03878, smc00133, smc03153, sma2379, smc00151, smc00768